Streptomycin biosynthesis in Alkaliphilus metalliredigens (strain QYMF)
Subsystem of Path2Models BMID000000141842, a genome-scale metabolic model of Alkaliphilus metalliredigens (strain QYMF). It holds 6 reactions and 5 genes.
The model assigns no subsystems; reactions are grouped by the KEGG pathway of their KEGG reaction, so a group may be only a fragment of its pathway. Arrows are two-way because the pipeline did not curate directions.

reaction | equation | compartment | EC | gene rule | PMID
ATP:D-glucose 6-phosphotransferase | H(+) + beta-D-glucose 6-phosphate(2-) + ADP <=> ATP + D-glucopyranose | intracellular | 2.7.1.1, 2.7.1.2 | Amet_4121 | -
dTDP-6-deoxy-L-talose:NADP+ 4-oxidoreductase | H(+) + dTDP-4-dehydro-6-deoxy-L-mannose(2-) + NADPH <=> NADP(+) + dTDP-6-deoxy-beta-L-mannose | intracellular | 1.1.1.133, 1.1.1.134 | Amet_2451 or MetaCyc_GI5P_2496_MONOMER | -
alpha-D-Glucose 1-phosphate 1,6-phosphomutase | beta-D-glucose 6-phosphate(2-) <=> alpha-D-glucose 1-phosphate(2-) | intracellular | 5.4.2.2, 5.4.2.5 | Amet_0707 | -
dTTP:alpha-D-glucose-1-phosphate thymidylyltransferase | H(+) + diphosphate(3-) + dTDP-alpha-D-glucose <=> H(+) + dTTP(3-) + alpha-D-glucose 1-phosphate(2-) | intracellular | 2.7.7.24, 2.7.7.33 | - | -
dTDP-4-dehydro-6-deoxy-D-glucose 3,5-epimerase | dTDP-4-dehydro-6-deoxy-L-mannose(2-) <=> dTDP-4-dehydro-6-deoxy-alpha-D-glucose | intracellular | 5.1.3.13 | - | -
dTDPglucose 4,6-hydro-lyase | H2O + dTDP-4-dehydro-6-deoxy-alpha-D-glucose <=> dTDP-alpha-D-glucose | intracellular | 4.2.1.46 | MetaCyc_GI5P_3495_MONOMER | -

Genes: Amet_4121, Amet_2451, MetaCyc_GI5P_2496_MONOMER, Amet_0707, MetaCyc_GI5P_3495_MONOMER